One subsystem of iMM_madrid (HelikarLab/COMO), a genome-scale metabolic model of Mus musculus: 47 reactions and 43 genes.

- Oxygen + Beta-Carotene -> 2 Retinal in the cytosol. Beta-Carotene dioxygenase (EC 1.13.11.63, 1.14.99.36), encoded by Bco1.
- H2O + NAD+ + Retinal -> 2 H+ + NADH + All-Trans-Retinoate in the cytosol. Retinal dehydrogenase (EC 1.2.1.36), no gene assigned.
- Oxygen + 2 All-Trans-Retinoate -> 2 4-Oxo-13-Cis-Retinoate in the cytosol. 4-oxo-retinoic acid formation (oxidation), no gene assigned.
- 4-Oxo-13-Cis-Retinoate <-> 13-Cis-Oxo-Retinoic Acid in the cytosol. 13-cis-4-oxo-retinoic acid isomerase, no gene assigned.
- Oxygen + H+ + NADPH + All-Trans-Retinoate -> H2O + NADP+ + 4 Hydroxy Retinoic Acid in the cytosol. Retinoic acid hydroxylation (P450) (EC 1.14.14.1), no gene assigned.
- All-Trans-Retinoate <-> 13-Cis-Retinoate in the cytosol. 13-cis-retinoic acid isomerase, encoded by Gstm2.
- Oxygen + 2 13-Cis-Retinoate -> 2 13-Cis-Oxo-Retinoic Acid in the cytosol. 13-cis-4-oxo-retinoic acid formation (oxidation), no gene assigned.
- Uridine-5'-Diphosphate-Glucuronate + 13-Cis-Retinoate -> Uridine Diphosphate + 13-Cis-Retinoyl Glucuronide in the cytosol. Glucuronosyltransferase, encoded by Ugt1a1.
- All-Trans-Retinoate <-> 9-Cis-Retinoate in the cytosol. RE2658, no gene assigned.
- H2O + NADP+ + Retinal -> 2 H+ + NADPH + All-Trans-Retinoate in the cytosol. Retinal dehydrogenase (NADPH), no gene assigned.
- Retinal <-> 11-Cis-Retinal in the cytosol. Retinal isomerase (11-cis) (EC 5.2.1.3), no gene assigned.
- NAD+ + 11-Cis-Retinol <-> H+ + NADH + 11-Cis-Retinal in the cytosol. Retinol dehydrogenase (11-cis,NADH) (EC 1.1.1.315), encoded by Rdh5.
- Retinal <-> All-Trans-Retinal in the cytosol. Retinal isomerase (9-cis), no gene assigned.
- NAD+ + 9-Cis-Retinol <-> H+ + NADH + All-Trans-Retinal in the cytosol. Retinol dehydrogenase (9-cis,NADH) (EC 1.1.1.315), encoded by Rdh5.
- NAD+ + Retinol <-> H+ + NADH + Retinal in the cytosol. Retinol dehydrogenase (all-trans) (EC 1.1.1.1, 1.1.1.105), encoded by Rdh5 or Rdh7 or Rdh19 or Rdh9 or Rdh16 or Rdh16f2 or Rdh1.
- 13-Cis-Retinal <-> Retinal in the cytosol. HMR 6672, no gene assigned.
- H2O + Fatty Acid 9-Cis-Retinol -> H+ + 9-Cis-Retinol + R Total 2 Position in the extracellular space. Retinyl ester hydrolase (9-cis), extracellular, no gene assigned.
- H2O + Fatty Acid 11-Cis-Retinol -> H+ + 11-Cis-Retinol + R Total 2 Position in the extracellular space. Retinyl ester hydrolase (11-cis), extracellular, no gene assigned.
- H2O + Fatty Acid Retinol -> H+ + Retinol + R Total 2 Position in the extracellular space. Retinyl ester hydrolase, extracellular, no gene assigned.
- NADP+ + Retinol -> H+ + NADPH + Retinal in the endoplasmic reticulum. NADP-Retinol Dehydrogenase, encoded by Rdh11 or Dhrs9 or Rdh8 or Rdh10 or Rdh12 or Dhrs3.
- Retinal <-> All-Trans-Retinal in the endoplasmic reticulum. RE2651, no gene assigned.
- NAD+ + H2O + All-Trans-Retinal <-> 2 H+ + NADH + 9-Cis-Retinoate in the endoplasmic reticulum. Retinal Dehydrogenase, no gene assigned.
- All-Trans-Retinoate <-> 9-Cis-Retinoate in the endoplasmic reticulum. RE2658, no gene assigned.
- Retinal <-> 13-Cis-Retinal in the endoplasmic reticulum. RE2655, no gene assigned.
- NAD+ + H2O + 13-Cis-Retinal <-> 2 H+ + NADH + 13-Cis-Retinoate in the endoplasmic reticulum. Retinal Dehydrogenase, no gene assigned.
- 13-Cis-Retinoate + Uridine-5'-Diphosphate-Glucuronate -> Uridine Diphosphate + 13-Cis-Retinoyl Glucuronide in the endoplasmic reticulum. UDP-glucuronosyltransferase 1-10 precursor, microsomal (13-cis), encoded by Ugt1a9 or Ugt1a10 or Ugt2b1 or Ugt2b38 or Ugt2b34 or Ugt2b37 or Ugt2b5 or Ugt2b36 or Ugt2b35 or Ugt1a6a or Ugt1a7c or Ugt1a6b or Ugt1a5 or Ugt1a2 or Ugt1a1.
- All-Trans-Retinoate <-> 13-Cis-Retinoate in the endoplasmic reticulum. RE2659, no gene assigned.
- NAD+ + H2O + 13-Cis-Retinal <-> 2 H+ + NADH + All-Trans-Retinoate in the endoplasmic reticulum. Retinal Dehydrogenase, no gene assigned.
- All-Trans-Retinoate + Uridine-5'-Diphosphate-Glucuronate -> Uridine Diphosphate + Retinoyl Glucuronide in the endoplasmic reticulum. UDP-glucuronosyltransferase 1-10 precursor, microsomal (EC 2.4.1.17), encoded by Ugt1a9 or Ugt1a10.
- NAD+ + H2O + Retinal -> 2 H+ + NADH + All-Trans-Retinoate in the endoplasmic reticulum. Retinal:NAD+ Oxidoreductase, encoded by Aldh1a2 or Aldh1a1.
- NAD+ + Retinol -> H+ + NADH + Retinal in the endoplasmic reticulum. Alcohol Dehydrogenase, encoded by Hsd17b6 or Rdh5 or Adhfe1 or Sdr16c5 or Adh6b or Adh1 or Adh7 or Adh5 or Adh4.
- Phosphatidylcholine + Retinol -> 1-Acyl-Sn-Glycero-3-Phosphocholine + Fatty Acid Retinol in the cytosol. Lecithin retinol acyltransferase, encoded by Lrat.
- H2O + Fatty Acid Retinol -> H+ + R Total 2 Position + Retinol in the cytosol. Retinyl ester hydrolase, no gene assigned.
- NADP+ + Retinol -> H+ + NADPH + Retinal in the cytosol. Retinol dehydrogenase (all-trans,NADPH) (EC 1.1.1.-, 1.1.1.300), encoded by Rdh10 or Rdh13 or Rdh12 or Rdh11 or Sdr16c5 or Rdh14 or Rdh8.
- R Total 2 Coenzyme A + Retinol -> CoA + Fatty Acid Retinol in the cytosol. Retinol acyltransferase, no gene assigned.
- Retinol <-> 11-Cis-Retinol in the cytosol. Retinol isomerase (11-cis) (EC 5.2.1.7), no gene assigned.
- Phosphatidylcholine + 11-Cis-Retinol -> 1-Acyl-Sn-Glycero-3-Phosphocholine + Fatty Acid 11-Cis-Retinol in the cytosol. Lecithin retinol acyltransferase (11-cis), no gene assigned.
- H2O + Fatty Acid 11-Cis-Retinol -> H+ + R Total 2 Position + 11-Cis-Retinol in the cytosol. Retinyl ester hydrolase (11-cis), no gene assigned.
- NADP+ + 11-Cis-Retinol -> H+ + NADPH + 11-Cis-Retinal in the cytosol. Retinol dehydrogenase (11-cis,NADPH) (EC 1.1.1.-), encoded by Rdh13 or Rdh12 or Rdh11 or Rdh14 or Sdr16c5.
- Retinol <-> 9-Cis-Retinol in the cytosol. Retinol isomerase (9-cis), no gene assigned.
- Phosphatidylcholine + 9-Cis-Retinol -> 1-Acyl-Sn-Glycero-3-Phosphocholine + Fatty Acid 9-Cis-Retinol in the cytosol. Lecithin retinol acyltransferase (9-cis), no gene assigned.
- H2O + Fatty Acid 9-Cis-Retinol -> H+ + R Total 2 Position + 9-Cis-Retinol in the cytosol. Retinyl ester hydrolase (9-cis), no gene assigned.
- NADP+ + 9-Cis-Retinol -> H+ + NADPH + All-Trans-Retinal in the cytosol. Retinol dehydrogenase (9-cis,NADPH) (EC 1.1.1.-), encoded by Sdr16c5 or Rdh13 or Rdh12 or Rdh11 or Rdh14 or Rdh8.
- Retinol <-> 13-Cis-Retinol in the cytosol. Retinol isomerase (13-cis), no gene assigned.
- NAD+ + 13-Cis-Retinol <-> H+ + NADH + 13-Cis-Retinal in the cytosol. Retinol dehydrogenase (13-cis,NADH), encoded by Rdh5.
- H2O + NAD+ + 13-Cis-Retinal -> 2 H+ + NADH + 13-Cis-Retinoate in the cytosol. Retinal dehydrogenase, no gene assigned.
- H2O + NADP+ + 13-Cis-Retinal -> 2 H+ + NADPH + 13-Cis-Retinoate in the cytosol. Retinal dehydrogenase (NADPH), no gene assigned.

Subsystem: Vitamin A metabolism